One subsystem of AGORA2 Escherichia coli P0302308 1, a genome-scale metabolic model of Escherichia coli P0302308 1, version 2.01: 13 reactions and 13 genes.

1. Erythrose 4-phosphate dehydrogenase, EC 1.2.1.72
   D-Erythrose 4-phosphate + H2O + NAD+ <=> 4-Phospho-D-erythronate + 2 H+ + NADH  (cytosol)
   Genes: 1116153.3.2256.peg

2. Erythronate 4-phosphate (4per) dehydrogenase, EC 1.1.1.290
   4-Phospho-D-erythronate + NAD+ <=> H+ + NADH + 2-Oxo-3-hydroxy-4-phosphobutanoate  (cytosol)
   Genes: 1116153.3.2364_4.peg or 1116153.3.3193_3.peg

3. O-Phospho-4-hydroxy-L-threonine:2-oxoglutarate aminotransferase, EC 2.6.1.52
   L-glutamate + 2-Oxo-3-hydroxy-4-phosphobutanoate <=> 2-Oxoglutarate + O-Phospho-4-hydroxy-L-threonine  (cytosol)
   Genes: 1116153.3.1775.peg

4. 4-Hydroxy-L-threonine synthase, EC 4.2.3.1
   H2O + O-Phospho-4-hydroxy-L-threonine => 4-Hydroxy-L-threonine + phosphate  (cytosol)
   Genes: ECP03023081_RS02620

5. NAD-dependent threonine 4-phosphate dehydrogenase, EC 1.1.1.262
   NAD+ + O-Phospho-4-hydroxy-L-threonine <=> 2-Amino-3-oxo-4-phosphonooxybutyrate + H+ + NADH  (cytosol)
   Genes: 1116153.3.571_6.peg

6. 4-hydroxythreonine-4-phosphate dehydrogenase, EC 1.1.1.262
   2-Amino-3-oxo-4-phosphonooxybutyrate + H+ => 3-Amino-2-oxopropyl phosphate + CO2  (cytosol)

7. pyridoxine 5-phosphate synthase, EC 2.6.99.2
   3-Amino-2-oxopropyl phosphate + 1-deoxy-D-xylulose 5-phosphate => 2 H2O + H+ + Pyridoxine 5-phosphate + phosphate  (cytosol)
   Genes: 1116153.3.3471.peg

8. Pyridoxine 5-Phosphate Oxidase, EC 1.4.3.5
   O2 + Pyridoxine 5-phosphate => Hydrogen peroxide + Pyridoxal 5-phosphate  (cytosol)
   Genes: 1116153.3.2489.peg

9. pyridoxine 5-phosphate oxidase (anaerboic, EC 1.4.3.5
   NAD+ + Pyridoxine 5-phosphate => H+ + NADH + Pyridoxal 5-phosphate  (cytosol)

10. Pyridoxamine Kinase, EC 2.7.1.35
   ATP + Pyridoxamine => ADP + H+ + Pyridoxamine 5-phosphate  (cytosol)
   Genes: ECP03023081_RS12575 or ECP03023081_RS16755

11. Pyridoxamine 5-Phosphate Oxidase, EC 1.4.3.5
   H2O + O2 + Pyridoxamine 5-phosphate => Hydrogen peroxide + Ammonium + Pyridoxal 5-phosphate  (cytosol)
   Genes: ECP03023081_RS12585

12. Pyridoxal Kinase, EC 2.7.1.35
   ATP + Pyridoxal => ADP + H+ + Pyridoxal 5-phosphate  (cytosol)
   Genes: 1116153.3.2487_11.peg or 1116153.3.3323_11.peg

13. Pyridoxine Kinase, EC 2.7.1.35
   ATP + Pyridoxine => ADP + H+ + Pyridoxine 5-phosphate  (cytosol)
   Genes: ECP03023081_RS16755 or ECP03023081_RS12575

Subsystem: Vitamin B6 metabolism